Citrate cycle (TCA cycle) in Blautia schinkii
Subsystem of 180164.11 (emmamglass/ProbioticsAndWomensHealth), a genome-scale metabolic model of Blautia schinkii. It holds 7 reactions and 12 genes.
The model file names no subsystems; reactions are grouped by the subsystem or pathway that their identifiers have in BiGG, VMH, KEGG or MetaCyc, so a group may be only a fragment of its pathway.
Gene identifiers with a prefix, such as fva:FV113G1_03730, appear to be sequence matches in KEGG and can belong to other species.

- Succinate + Q <=> QH2 + Fumarate in the cytosol. Complex_II (EC 1.3.5.1), encoded by fva:FV113G1_03730 or ssm:Spirs_0850 or vat:B7L28_08775 or ful:C4N20_04560 or dau:Daud_1249 or actn:L083_1950.
- L-Malate <=> H2O + Fumarate in the cytosol. Fumarate Hydratase (EC 4.2.1.2), encoded by blab:EYS05_14090 or rum:CK1_05150.
- H2O + Acetyl-CoA + Oxaloacetate => CoA + H+ + Citrate in the cytosol. Citrate Synthase (EC 2.3.3.1, 2.3.3.16, 2.3.3.3), encoded by rum:CK1_01560 or blab:EYS05_16040.
- Citrate <=> H2O + cis-Aconitate in the cytosol. Aconitate Hydratase (EC 4.2.1.3, 4.2.1.4), encoded by rum:CK1_24610.
- cis-Aconitate + H2O <=> Isocitrate in the cytosol. Aconitate Hydratase, Cytoplasmic, Putative / Citrate Hydro-Lyase/Aconitase, Putative (EC 4.2.1.3), encoded by rum:CK1_24610.
- NADP + Isocitrate <=> NADPH + H+ + Oxalosuccinate in the cytosol. Isocitrate:Nadp+ Oxidoreductase (EC 1.1.1.42), encoded by rum:CK1_12380.
- Oxalosuccinate + H+ => CO2 + 2-Oxoglutarate in the cytosol. IDH (ambiguous) (EC 1.1.1.42, 4.1.1.-), encoded by rum:CK1_12380.

Genes: rum:CK1_24610, fva:FV113G1_03730, ssm:Spirs_0850, vat:B7L28_08775, ful:C4N20_04560, dau:Daud_1249, actn:L083_1950, blab:EYS05_14090, rum:CK1_05150, rum:CK1_01560, blab:EYS05_16040, rum:CK1_12380